Diacylglycerol O-acyltransferase (Diacylglycerol O-acyltransferase 1, DGAT1, UniProt O75907) (part 59 of 91)

Organism: Homo sapiens

Reactions catalysed:
DG(20:0/i-13:0/0:0) + Anteisoheptadecanoyl-CoA => TG(20:0/i-13:0/a-17:0) + Coenzyme A
DG(20:0/i-13:0/0:0) + Anteisoheneicosanoyl-CoA => TG(20:0/i-13:0/a-21:0) + Coenzyme A
DG(20:0/i-13:0/0:0) + Anteisopentacosanoyl-CoA => TG(20:0/i-13:0/a-25:0) + Coenzyme A
DG(20:0/i-13:0/0:0) + Isododecanoyl-CoA => TG(20:0/i-13:0/i-12:0) + Coenzyme A
DG(20:0/i-13:0/0:0) + Isotridecanoyl-CoA => TG(20:0/i-13:0/i-13:0) + Coenzyme A
DG(20:0/i-13:0/0:0) + Isotetradecanoyl-CoA => TG(20:0/i-13:0/i-14:0) + Coenzyme A
DG(20:0/i-13:0/0:0) + Isopentadecanoyl-CoA => TG(20:0/i-13:0/i-15:0) + Coenzyme A
DG(20:0/i-13:0/0:0) + Isohexadecanoyl-CoA => TG(20:0/i-13:0/i-16:0) + Coenzyme A
DG(20:0/i-13:0/0:0) + Isoheptadecanoyl-CoA => TG(20:0/i-13:0/i-17:0) + Coenzyme A
DG(20:0/i-13:0/0:0) + Isooctadecanoyl-CoA => TG(20:0/i-13:0/i-18:0) + Coenzyme A
DG(20:0/i-13:0/0:0) + Isononadecanoyl-CoA => TG(20:0/i-13:0/i-19:0) + Coenzyme A
DG(20:0/i-13:0/0:0) + Isoeicosanoyl-CoA => TG(20:0/i-13:0/i-20:0) + Coenzyme A
DG(20:0/i-13:0/0:0) + Isoheneicosanoyl-CoA => TG(20:0/i-13:0/i-21:0) + Coenzyme A
DG(20:0/i-13:0/0:0) + Isodocosanoyl-CoA => TG(20:0/i-13:0/i-22:0) + Coenzyme A
DG(20:0/i-13:0/0:0) + Isotetracosanoyl-CoA => TG(20:0/i-13:0/i-24:0) + Coenzyme A
DG(20:0/i-14:0/0:0) + Decanoyl-CoA => TG(20:0/i-14:0/10:0) + Coenzyme A
DG(20:0/i-14:0/0:0) + Lauroyl-CoA => TG(20:0/i-14:0/12:0) + Coenzyme A
DG(20:0/i-14:0/0:0) + Tridecanoyl-CoA => TG(20:0/i-14:0/13:0) + Coenzyme A
DG(20:0/i-14:0/0:0) + Tetradecanoyl-CoA  => TG(20:0/i-14:0/14:0) + Coenzyme A
DG(20:0/i-14:0/0:0) + Pentadecanoyl-CoA => TG(20:0/i-14:0/15:0) + Coenzyme A
DG(20:0/i-14:0/0:0) + Palmityl-CoA => TG(20:0/i-14:0/16:0) + Coenzyme A
DG(20:0/i-14:0/0:0) + Heptadecanoyl-CoA => TG(20:0/i-14:0/17:0) + Coenzyme A
DG(20:0/i-14:0/0:0) + Stearoyl-CoA => TG(20:0/i-14:0/18:0) + Coenzyme A
DG(20:0/i-14:0/0:0) + Nonadecanoyl-CoA => TG(20:0/i-14:0/19:0) + Coenzyme A
DG(20:0/i-14:0/0:0) + Heneicosanoyl-CoA => TG(20:0/i-14:0/21:0) + Coenzyme A
DG(20:0/i-14:0/0:0) + Docosanoyl-CoA => TG(20:0/i-14:0/22:0) + Coenzyme A
DG(20:0/i-14:0/0:0) + Octanoyl-CoA => TG(20:0/i-14:0/8:0) + Coenzyme A
DG(20:0/i-14:0/0:0) + Anteisotridecanoyl-CoA => TG(20:0/i-14:0/a-13:0) + Coenzyme A
DG(20:0/i-14:0/0:0) + Anteisopentadecanoyl-CoA => TG(20:0/i-14:0/a-15:0) + Coenzyme A
DG(20:0/i-14:0/0:0) + Anteisoheptadecanoyl-CoA => TG(20:0/i-14:0/a-17:0) + Coenzyme A
DG(20:0/i-14:0/0:0) + Anteisoheneicosanoyl-CoA => TG(20:0/i-14:0/a-21:0) + Coenzyme A
DG(20:0/i-14:0/0:0) + Anteisopentacosanoyl-CoA => TG(20:0/i-14:0/a-25:0) + Coenzyme A
DG(20:0/i-14:0/0:0) + Isododecanoyl-CoA => TG(20:0/i-14:0/i-12:0) + Coenzyme A
DG(20:0/i-14:0/0:0) + Isotridecanoyl-CoA => TG(20:0/i-14:0/i-13:0) + Coenzyme A
DG(20:0/i-14:0/0:0) + Isotetradecanoyl-CoA => TG(20:0/i-14:0/i-14:0) + Coenzyme A
DG(20:0/i-14:0/0:0) + Isopentadecanoyl-CoA => TG(20:0/i-14:0/i-15:0) + Coenzyme A
DG(20:0/i-14:0/0:0) + Isohexadecanoyl-CoA => TG(20:0/i-14:0/i-16:0) + Coenzyme A
DG(20:0/i-14:0/0:0) + Isoheptadecanoyl-CoA => TG(20:0/i-14:0/i-17:0) + Coenzyme A
DG(20:0/i-14:0/0:0) + Isooctadecanoyl-CoA => TG(20:0/i-14:0/i-18:0) + Coenzyme A
DG(20:0/i-14:0/0:0) + Isononadecanoyl-CoA => TG(20:0/i-14:0/i-19:0) + Coenzyme A
DG(20:0/i-14:0/0:0) + Isoeicosanoyl-CoA => TG(20:0/i-14:0/i-20:0) + Coenzyme A
DG(20:0/i-14:0/0:0) + Isoheneicosanoyl-CoA => TG(20:0/i-14:0/i-21:0) + Coenzyme A
DG(20:0/i-14:0/0:0) + Isodocosanoyl-CoA => TG(20:0/i-14:0/i-22:0) + Coenzyme A
DG(20:0/i-14:0/0:0) + Isotetracosanoyl-CoA => TG(20:0/i-14:0/i-24:0) + Coenzyme A
DG(20:0/i-15:0/0:0) + Decanoyl-CoA => TG(20:0/i-15:0/10:0) + Coenzyme A
DG(20:0/i-15:0/0:0) + Lauroyl-CoA => TG(20:0/i-15:0/12:0) + Coenzyme A
DG(20:0/i-15:0/0:0) + Tridecanoyl-CoA => TG(20:0/i-15:0/13:0) + Coenzyme A
DG(20:0/i-15:0/0:0) + Tetradecanoyl-CoA  => TG(20:0/i-15:0/14:0) + Coenzyme A
DG(20:0/i-15:0/0:0) + Pentadecanoyl-CoA => TG(20:0/i-15:0/15:0) + Coenzyme A
DG(20:0/i-15:0/0:0) + Palmityl-CoA => TG(20:0/i-15:0/16:0) + Coenzyme A
DG(20:0/i-15:0/0:0) + Heptadecanoyl-CoA => TG(20:0/i-15:0/17:0) + Coenzyme A
DG(20:0/i-15:0/0:0) + Stearoyl-CoA => TG(20:0/i-15:0/18:0) + Coenzyme A
DG(20:0/i-15:0/0:0) + Nonadecanoyl-CoA => TG(20:0/i-15:0/19:0) + Coenzyme A
DG(20:0/i-15:0/0:0) + Heneicosanoyl-CoA => TG(20:0/i-15:0/21:0) + Coenzyme A
DG(20:0/i-15:0/0:0) + Docosanoyl-CoA => TG(20:0/i-15:0/22:0) + Coenzyme A
DG(20:0/i-15:0/0:0) + Octanoyl-CoA => TG(20:0/i-15:0/8:0) + Coenzyme A
DG(20:0/i-15:0/0:0) + Anteisotridecanoyl-CoA => TG(20:0/i-15:0/a-13:0) + Coenzyme A
DG(20:0/i-15:0/0:0) + Anteisopentadecanoyl-CoA => TG(20:0/i-15:0/a-15:0) + Coenzyme A
DG(20:0/i-15:0/0:0) + Anteisoheptadecanoyl-CoA => TG(20:0/i-15:0/a-17:0) + Coenzyme A
DG(20:0/i-15:0/0:0) + Anteisoheneicosanoyl-CoA => TG(20:0/i-15:0/a-21:0) + Coenzyme A
DG(20:0/i-15:0/0:0) + Anteisopentacosanoyl-CoA => TG(20:0/i-15:0/a-25:0) + Coenzyme A
DG(20:0/i-15:0/0:0) + Isododecanoyl-CoA => TG(20:0/i-15:0/i-12:0) + Coenzyme A
DG(20:0/i-15:0/0:0) + Isotridecanoyl-CoA => TG(20:0/i-15:0/i-13:0) + Coenzyme A
DG(20:0/i-15:0/0:0) + Isotetradecanoyl-CoA => TG(20:0/i-15:0/i-14:0) + Coenzyme A
DG(20:0/i-15:0/0:0) + Isopentadecanoyl-CoA => TG(20:0/i-15:0/i-15:0) + Coenzyme A
DG(20:0/i-15:0/0:0) + Isohexadecanoyl-CoA => TG(20:0/i-15:0/i-16:0) + Coenzyme A
DG(20:0/i-15:0/0:0) + Isoheptadecanoyl-CoA => TG(20:0/i-15:0/i-17:0) + Coenzyme A
DG(20:0/i-15:0/0:0) + Isooctadecanoyl-CoA => TG(20:0/i-15:0/i-18:0) + Coenzyme A
DG(20:0/i-15:0/0:0) + Isononadecanoyl-CoA => TG(20:0/i-15:0/i-19:0) + Coenzyme A
DG(20:0/i-15:0/0:0) + Isoeicosanoyl-CoA => TG(20:0/i-15:0/i-20:0) + Coenzyme A
DG(20:0/i-15:0/0:0) + Isoheneicosanoyl-CoA => TG(20:0/i-15:0/i-21:0) + Coenzyme A
DG(20:0/i-15:0/0:0) + Isodocosanoyl-CoA => TG(20:0/i-15:0/i-22:0) + Coenzyme A
DG(20:0/i-15:0/0:0) + Isotetracosanoyl-CoA => TG(20:0/i-15:0/i-24:0) + Coenzyme A
DG(20:0/i-16:0/0:0) + Decanoyl-CoA => TG(20:0/i-16:0/10:0) + Coenzyme A
DG(20:0/i-16:0/0:0) + Lauroyl-CoA => TG(20:0/i-16:0/12:0) + Coenzyme A
DG(20:0/i-16:0/0:0) + Tridecanoyl-CoA => TG(20:0/i-16:0/13:0) + Coenzyme A
DG(20:0/i-16:0/0:0) + Tetradecanoyl-CoA  => TG(20:0/i-16:0/14:0) + Coenzyme A
DG(20:0/i-16:0/0:0) + Pentadecanoyl-CoA => TG(20:0/i-16:0/15:0) + Coenzyme A
DG(20:0/i-16:0/0:0) + Palmityl-CoA => TG(20:0/i-16:0/16:0) + Coenzyme A
DG(20:0/i-16:0/0:0) + Heptadecanoyl-CoA => TG(20:0/i-16:0/17:0) + Coenzyme A
DG(20:0/i-16:0/0:0) + Stearoyl-CoA => TG(20:0/i-16:0/18:0) + Coenzyme A
DG(20:0/i-16:0/0:0) + Nonadecanoyl-CoA => TG(20:0/i-16:0/19:0) + Coenzyme A
DG(20:0/i-16:0/0:0) + Heneicosanoyl-CoA => TG(20:0/i-16:0/21:0) + Coenzyme A
DG(20:0/i-16:0/0:0) + Docosanoyl-CoA => TG(20:0/i-16:0/22:0) + Coenzyme A
DG(20:0/i-16:0/0:0) + Octanoyl-CoA => TG(20:0/i-16:0/8:0) + Coenzyme A
DG(20:0/i-16:0/0:0) + Anteisotridecanoyl-CoA => TG(20:0/i-16:0/a-13:0) + Coenzyme A
DG(20:0/i-16:0/0:0) + Anteisopentadecanoyl-CoA => TG(20:0/i-16:0/a-15:0) + Coenzyme A
DG(20:0/i-16:0/0:0) + Anteisoheptadecanoyl-CoA => TG(20:0/i-16:0/a-17:0) + Coenzyme A
DG(20:0/i-16:0/0:0) + Anteisoheneicosanoyl-CoA => TG(20:0/i-16:0/a-21:0) + Coenzyme A
DG(20:0/i-16:0/0:0) + Anteisopentacosanoyl-CoA => TG(20:0/i-16:0/a-25:0) + Coenzyme A
DG(20:0/i-16:0/0:0) + Isododecanoyl-CoA => TG(20:0/i-16:0/i-12:0) + Coenzyme A
DG(20:0/i-16:0/0:0) + Isotridecanoyl-CoA => TG(20:0/i-16:0/i-13:0) + Coenzyme A
DG(20:0/i-16:0/0:0) + Isotetradecanoyl-CoA => TG(20:0/i-16:0/i-14:0) + Coenzyme A
DG(20:0/i-16:0/0:0) + Isopentadecanoyl-CoA => TG(20:0/i-16:0/i-15:0) + Coenzyme A
DG(20:0/i-16:0/0:0) + Isohexadecanoyl-CoA => TG(20:0/i-16:0/i-16:0) + Coenzyme A
DG(20:0/i-16:0/0:0) + Isoheptadecanoyl-CoA => TG(20:0/i-16:0/i-17:0) + Coenzyme A
DG(20:0/i-16:0/0:0) + Isooctadecanoyl-CoA => TG(20:0/i-16:0/i-18:0) + Coenzyme A
DG(20:0/i-16:0/0:0) + Isononadecanoyl-CoA => TG(20:0/i-16:0/i-19:0) + Coenzyme A
DG(20:0/i-16:0/0:0) + Isoeicosanoyl-CoA => TG(20:0/i-16:0/i-20:0) + Coenzyme A
DG(20:0/i-16:0/0:0) + Isoheneicosanoyl-CoA => TG(20:0/i-16:0/i-21:0) + Coenzyme A
DG(20:0/i-16:0/0:0) + Isodocosanoyl-CoA => TG(20:0/i-16:0/i-22:0) + Coenzyme A
DG(20:0/i-16:0/0:0) + Isotetracosanoyl-CoA => TG(20:0/i-16:0/i-24:0) + Coenzyme A
DG(20:0/i-17:0/0:0) + Decanoyl-CoA => TG(20:0/i-17:0/10:0) + Coenzyme A
DG(20:0/i-17:0/0:0) + Lauroyl-CoA => TG(20:0/i-17:0/12:0) + Coenzyme A
DG(20:0/i-17:0/0:0) + Tridecanoyl-CoA => TG(20:0/i-17:0/13:0) + Coenzyme A
DG(20:0/i-17:0/0:0) + Tetradecanoyl-CoA  => TG(20:0/i-17:0/14:0) + Coenzyme A
DG(20:0/i-17:0/0:0) + Pentadecanoyl-CoA => TG(20:0/i-17:0/15:0) + Coenzyme A
DG(20:0/i-17:0/0:0) + Palmityl-CoA => TG(20:0/i-17:0/16:0) + Coenzyme A
DG(20:0/i-17:0/0:0) + Heptadecanoyl-CoA => TG(20:0/i-17:0/17:0) + Coenzyme A
DG(20:0/i-17:0/0:0) + Stearoyl-CoA => TG(20:0/i-17:0/18:0) + Coenzyme A
DG(20:0/i-17:0/0:0) + Nonadecanoyl-CoA => TG(20:0/i-17:0/19:0) + Coenzyme A
DG(20:0/i-17:0/0:0) + Heneicosanoyl-CoA => TG(20:0/i-17:0/21:0) + Coenzyme A
DG(20:0/i-17:0/0:0) + Docosanoyl-CoA => TG(20:0/i-17:0/22:0) + Coenzyme A
DG(20:0/i-17:0/0:0) + Octanoyl-CoA => TG(20:0/i-17:0/8:0) + Coenzyme A
DG(20:0/i-17:0/0:0) + Anteisotridecanoyl-CoA => TG(20:0/i-17:0/a-13:0) + Coenzyme A
DG(20:0/i-17:0/0:0) + Anteisopentadecanoyl-CoA => TG(20:0/i-17:0/a-15:0) + Coenzyme A
DG(20:0/i-17:0/0:0) + Anteisoheptadecanoyl-CoA => TG(20:0/i-17:0/a-17:0) + Coenzyme A
DG(20:0/i-17:0/0:0) + Anteisoheneicosanoyl-CoA => TG(20:0/i-17:0/a-21:0) + Coenzyme A
DG(20:0/i-17:0/0:0) + Anteisopentacosanoyl-CoA => TG(20:0/i-17:0/a-25:0) + Coenzyme A
DG(20:0/i-17:0/0:0) + Isododecanoyl-CoA => TG(20:0/i-17:0/i-12:0) + Coenzyme A
DG(20:0/i-17:0/0:0) + Isotridecanoyl-CoA => TG(20:0/i-17:0/i-13:0) + Coenzyme A
DG(20:0/i-17:0/0:0) + Isotetradecanoyl-CoA => TG(20:0/i-17:0/i-14:0) + Coenzyme A
DG(20:0/i-17:0/0:0) + Isopentadecanoyl-CoA => TG(20:0/i-17:0/i-15:0) + Coenzyme A
DG(20:0/i-17:0/0:0) + Isohexadecanoyl-CoA => TG(20:0/i-17:0/i-16:0) + Coenzyme A
DG(20:0/i-17:0/0:0) + Isoheptadecanoyl-CoA => TG(20:0/i-17:0/i-17:0) + Coenzyme A
DG(20:0/i-17:0/0:0) + Isooctadecanoyl-CoA => TG(20:0/i-17:0/i-18:0) + Coenzyme A
DG(20:0/i-17:0/0:0) + Isononadecanoyl-CoA => TG(20:0/i-17:0/i-19:0) + Coenzyme A
DG(20:0/i-17:0/0:0) + Isoeicosanoyl-CoA => TG(20:0/i-17:0/i-20:0) + Coenzyme A
DG(20:0/i-17:0/0:0) + Isoheneicosanoyl-CoA => TG(20:0/i-17:0/i-21:0) + Coenzyme A
DG(20:0/i-17:0/0:0) + Isodocosanoyl-CoA => TG(20:0/i-17:0/i-22:0) + Coenzyme A
DG(20:0/i-17:0/0:0) + Isotetracosanoyl-CoA => TG(20:0/i-17:0/i-24:0) + Coenzyme A
DG(20:0/i-18:0/0:0) + Decanoyl-CoA => TG(20:0/i-18:0/10:0) + Coenzyme A
DG(20:0/i-18:0/0:0) + Lauroyl-CoA => TG(20:0/i-18:0/12:0) + Coenzyme A
DG(20:0/i-18:0/0:0) + Tridecanoyl-CoA => TG(20:0/i-18:0/13:0) + Coenzyme A
DG(20:0/i-18:0/0:0) + Tetradecanoyl-CoA  => TG(20:0/i-18:0/14:0) + Coenzyme A
DG(20:0/i-18:0/0:0) + Pentadecanoyl-CoA => TG(20:0/i-18:0/15:0) + Coenzyme A
DG(20:0/i-18:0/0:0) + Palmityl-CoA => TG(20:0/i-18:0/16:0) + Coenzyme A
DG(20:0/i-18:0/0:0) + Heptadecanoyl-CoA => TG(20:0/i-18:0/17:0) + Coenzyme A
DG(20:0/i-18:0/0:0) + Stearoyl-CoA => TG(20:0/i-18:0/18:0) + Coenzyme A
DG(20:0/i-18:0/0:0) + Nonadecanoyl-CoA => TG(20:0/i-18:0/19:0) + Coenzyme A
DG(20:0/i-18:0/0:0) + Heneicosanoyl-CoA => TG(20:0/i-18:0/21:0) + Coenzyme A
DG(20:0/i-18:0/0:0) + Docosanoyl-CoA => TG(20:0/i-18:0/22:0) + Coenzyme A
DG(20:0/i-18:0/0:0) + Octanoyl-CoA => TG(20:0/i-18:0/8:0) + Coenzyme A
DG(20:0/i-18:0/0:0) + Anteisotridecanoyl-CoA => TG(20:0/i-18:0/a-13:0) + Coenzyme A
DG(20:0/i-18:0/0:0) + Anteisopentadecanoyl-CoA => TG(20:0/i-18:0/a-15:0) + Coenzyme A
DG(20:0/i-18:0/0:0) + Anteisoheptadecanoyl-CoA => TG(20:0/i-18:0/a-17:0) + Coenzyme A
DG(20:0/i-18:0/0:0) + Anteisoheneicosanoyl-CoA => TG(20:0/i-18:0/a-21:0) + Coenzyme A
DG(20:0/i-18:0/0:0) + Anteisopentacosanoyl-CoA => TG(20:0/i-18:0/a-25:0) + Coenzyme A
DG(20:0/i-18:0/0:0) + Isododecanoyl-CoA => TG(20:0/i-18:0/i-12:0) + Coenzyme A
DG(20:0/i-18:0/0:0) + Isotridecanoyl-CoA => TG(20:0/i-18:0/i-13:0) + Coenzyme A
DG(20:0/i-18:0/0:0) + Isotetradecanoyl-CoA => TG(20:0/i-18:0/i-14:0) + Coenzyme A
DG(20:0/i-18:0/0:0) + Isopentadecanoyl-CoA => TG(20:0/i-18:0/i-15:0) + Coenzyme A
DG(20:0/i-18:0/0:0) + Isohexadecanoyl-CoA => TG(20:0/i-18:0/i-16:0) + Coenzyme A
DG(20:0/i-18:0/0:0) + Isoheptadecanoyl-CoA => TG(20:0/i-18:0/i-17:0) + Coenzyme A
DG(20:0/i-18:0/0:0) + Isooctadecanoyl-CoA => TG(20:0/i-18:0/i-18:0) + Coenzyme A
DG(20:0/i-18:0/0:0) + Isononadecanoyl-CoA => TG(20:0/i-18:0/i-19:0) + Coenzyme A
DG(20:0/i-18:0/0:0) + Isoeicosanoyl-CoA => TG(20:0/i-18:0/i-20:0) + Coenzyme A
DG(20:0/i-18:0/0:0) + Isoheneicosanoyl-CoA => TG(20:0/i-18:0/i-21:0) + Coenzyme A
DG(20:0/i-18:0/0:0) + Isodocosanoyl-CoA => TG(20:0/i-18:0/i-22:0) + Coenzyme A
DG(20:0/i-18:0/0:0) + Isotetracosanoyl-CoA => TG(20:0/i-18:0/i-24:0) + Coenzyme A
DG(20:0/i-19:0/0:0) + Decanoyl-CoA => TG(20:0/i-19:0/10:0) + Coenzyme A
DG(20:0/i-19:0/0:0) + Lauroyl-CoA => TG(20:0/i-19:0/12:0) + Coenzyme A
DG(20:0/i-19:0/0:0) + Tridecanoyl-CoA => TG(20:0/i-19:0/13:0) + Coenzyme A
DG(20:0/i-19:0/0:0) + Tetradecanoyl-CoA  => TG(20:0/i-19:0/14:0) + Coenzyme A
DG(20:0/i-19:0/0:0) + Pentadecanoyl-CoA => TG(20:0/i-19:0/15:0) + Coenzyme A
DG(20:0/i-19:0/0:0) + Palmityl-CoA => TG(20:0/i-19:0/16:0) + Coenzyme A
DG(20:0/i-19:0/0:0) + Heptadecanoyl-CoA => TG(20:0/i-19:0/17:0) + Coenzyme A
DG(20:0/i-19:0/0:0) + Stearoyl-CoA => TG(20:0/i-19:0/18:0) + Coenzyme A
DG(20:0/i-19:0/0:0) + Nonadecanoyl-CoA => TG(20:0/i-19:0/19:0) + Coenzyme A
DG(20:0/i-19:0/0:0) + Heneicosanoyl-CoA => TG(20:0/i-19:0/21:0) + Coenzyme A
DG(20:0/i-19:0/0:0) + Docosanoyl-CoA => TG(20:0/i-19:0/22:0) + Coenzyme A
DG(20:0/i-19:0/0:0) + Octanoyl-CoA => TG(20:0/i-19:0/8:0) + Coenzyme A
DG(20:0/i-19:0/0:0) + Anteisotridecanoyl-CoA => TG(20:0/i-19:0/a-13:0) + Coenzyme A
DG(20:0/i-19:0/0:0) + Anteisopentadecanoyl-CoA => TG(20:0/i-19:0/a-15:0) + Coenzyme A
DG(20:0/i-19:0/0:0) + Anteisoheptadecanoyl-CoA => TG(20:0/i-19:0/a-17:0) + Coenzyme A
DG(20:0/i-19:0/0:0) + Anteisoheneicosanoyl-CoA => TG(20:0/i-19:0/a-21:0) + Coenzyme A
DG(20:0/i-19:0/0:0) + Anteisopentacosanoyl-CoA => TG(20:0/i-19:0/a-25:0) + Coenzyme A
DG(20:0/i-19:0/0:0) + Isododecanoyl-CoA => TG(20:0/i-19:0/i-12:0) + Coenzyme A
DG(20:0/i-19:0/0:0) + Isotridecanoyl-CoA => TG(20:0/i-19:0/i-13:0) + Coenzyme A
DG(20:0/i-19:0/0:0) + Isotetradecanoyl-CoA => TG(20:0/i-19:0/i-14:0) + Coenzyme A
DG(20:0/i-19:0/0:0) + Isopentadecanoyl-CoA => TG(20:0/i-19:0/i-15:0) + Coenzyme A
DG(20:0/i-19:0/0:0) + Isohexadecanoyl-CoA => TG(20:0/i-19:0/i-16:0) + Coenzyme A
DG(20:0/i-19:0/0:0) + Isoheptadecanoyl-CoA => TG(20:0/i-19:0/i-17:0) + Coenzyme A
DG(20:0/i-19:0/0:0) + Isooctadecanoyl-CoA => TG(20:0/i-19:0/i-18:0) + Coenzyme A
DG(20:0/i-19:0/0:0) + Isononadecanoyl-CoA => TG(20:0/i-19:0/i-19:0) + Coenzyme A
DG(20:0/i-19:0/0:0) + Isoeicosanoyl-CoA => TG(20:0/i-19:0/i-20:0) + Coenzyme A
DG(20:0/i-19:0/0:0) + Isoheneicosanoyl-CoA => TG(20:0/i-19:0/i-21:0) + Coenzyme A
DG(20:0/i-19:0/0:0) + Isodocosanoyl-CoA => TG(20:0/i-19:0/i-22:0) + Coenzyme A
DG(20:0/i-19:0/0:0) + Isotetracosanoyl-CoA => TG(20:0/i-19:0/i-24:0) + Coenzyme A
DG(20:0/i-20:0/0:0) + Decanoyl-CoA => TG(20:0/i-20:0/10:0) + Coenzyme A
DG(20:0/i-20:0/0:0) + Lauroyl-CoA => TG(20:0/i-20:0/12:0) + Coenzyme A
DG(20:0/i-20:0/0:0) + Tridecanoyl-CoA => TG(20:0/i-20:0/13:0) + Coenzyme A
DG(20:0/i-20:0/0:0) + Tetradecanoyl-CoA  => TG(20:0/i-20:0/14:0) + Coenzyme A
DG(20:0/i-20:0/0:0) + Pentadecanoyl-CoA => TG(20:0/i-20:0/15:0) + Coenzyme A
DG(20:0/i-20:0/0:0) + Palmityl-CoA => TG(20:0/i-20:0/16:0) + Coenzyme A
DG(20:0/i-20:0/0:0) + Heptadecanoyl-CoA => TG(20:0/i-20:0/17:0) + Coenzyme A
DG(20:0/i-20:0/0:0) + Stearoyl-CoA => TG(20:0/i-20:0/18:0) + Coenzyme A
DG(20:0/i-20:0/0:0) + Nonadecanoyl-CoA => TG(20:0/i-20:0/19:0) + Coenzyme A
DG(20:0/i-20:0/0:0) + Heneicosanoyl-CoA => TG(20:0/i-20:0/21:0) + Coenzyme A
DG(20:0/i-20:0/0:0) + Docosanoyl-CoA => TG(20:0/i-20:0/22:0) + Coenzyme A
DG(20:0/i-20:0/0:0) + Octanoyl-CoA => TG(20:0/i-20:0/8:0) + Coenzyme A
DG(20:0/i-20:0/0:0) + Anteisotridecanoyl-CoA => TG(20:0/i-20:0/a-13:0) + Coenzyme A
DG(20:0/i-20:0/0:0) + Anteisopentadecanoyl-CoA => TG(20:0/i-20:0/a-15:0) + Coenzyme A
DG(20:0/i-20:0/0:0) + Anteisoheptadecanoyl-CoA => TG(20:0/i-20:0/a-17:0) + Coenzyme A
DG(20:0/i-20:0/0:0) + Anteisoheneicosanoyl-CoA => TG(20:0/i-20:0/a-21:0) + Coenzyme A
DG(20:0/i-20:0/0:0) + Anteisopentacosanoyl-CoA => TG(20:0/i-20:0/a-25:0) + Coenzyme A
DG(20:0/i-20:0/0:0) + Isododecanoyl-CoA => TG(20:0/i-20:0/i-12:0) + Coenzyme A
DG(20:0/i-20:0/0:0) + Isotridecanoyl-CoA => TG(20:0/i-20:0/i-13:0) + Coenzyme A
DG(20:0/i-20:0/0:0) + Isotetradecanoyl-CoA => TG(20:0/i-20:0/i-14:0) + Coenzyme A
DG(20:0/i-20:0/0:0) + Isopentadecanoyl-CoA => TG(20:0/i-20:0/i-15:0) + Coenzyme A
DG(20:0/i-20:0/0:0) + Isohexadecanoyl-CoA => TG(20:0/i-20:0/i-16:0) + Coenzyme A
DG(20:0/i-20:0/0:0) + Isoheptadecanoyl-CoA => TG(20:0/i-20:0/i-17:0) + Coenzyme A
DG(20:0/i-20:0/0:0) + Isooctadecanoyl-CoA => TG(20:0/i-20:0/i-18:0) + Coenzyme A
DG(20:0/i-20:0/0:0) + Isononadecanoyl-CoA => TG(20:0/i-20:0/i-19:0) + Coenzyme A
DG(20:0/i-20:0/0:0) + Isoeicosanoyl-CoA => TG(20:0/i-20:0/i-20:0) + Coenzyme A
DG(20:0/i-20:0/0:0) + Isoheneicosanoyl-CoA => TG(20:0/i-20:0/i-21:0) + Coenzyme A
DG(20:0/i-20:0/0:0) + Isodocosanoyl-CoA => TG(20:0/i-20:0/i-22:0) + Coenzyme A
DG(20:0/i-20:0/0:0) + Isotetracosanoyl-CoA => TG(20:0/i-20:0/i-24:0) + Coenzyme A
DG(20:0/i-21:0/0:0) + Decanoyl-CoA => TG(20:0/i-21:0/10:0) + Coenzyme A
DG(20:0/i-21:0/0:0) + Lauroyl-CoA => TG(20:0/i-21:0/12:0) + Coenzyme A
DG(20:0/i-21:0/0:0) + Tridecanoyl-CoA => TG(20:0/i-21:0/13:0) + Coenzyme A
DG(20:0/i-21:0/0:0) + Tetradecanoyl-CoA  => TG(20:0/i-21:0/14:0) + Coenzyme A
DG(20:0/i-21:0/0:0) + Pentadecanoyl-CoA => TG(20:0/i-21:0/15:0) + Coenzyme A
DG(20:0/i-21:0/0:0) + Palmityl-CoA => TG(20:0/i-21:0/16:0) + Coenzyme A
DG(20:0/i-21:0/0:0) + Heptadecanoyl-CoA => TG(20:0/i-21:0/17:0) + Coenzyme A
DG(20:0/i-21:0/0:0) + Stearoyl-CoA => TG(20:0/i-21:0/18:0) + Coenzyme A
DG(20:0/i-21:0/0:0) + Nonadecanoyl-CoA => TG(20:0/i-21:0/19:0) + Coenzyme A
DG(20:0/i-21:0/0:0) + Heneicosanoyl-CoA => TG(20:0/i-21:0/21:0) + Coenzyme A
DG(20:0/i-21:0/0:0) + Docosanoyl-CoA => TG(20:0/i-21:0/22:0) + Coenzyme A
DG(20:0/i-21:0/0:0) + Octanoyl-CoA => TG(20:0/i-21:0/8:0) + Coenzyme A
DG(20:0/i-21:0/0:0) + Anteisotridecanoyl-CoA => TG(20:0/i-21:0/a-13:0) + Coenzyme A
DG(20:0/i-21:0/0:0) + Anteisopentadecanoyl-CoA => TG(20:0/i-21:0/a-15:0) + Coenzyme A
DG(20:0/i-21:0/0:0) + Anteisoheptadecanoyl-CoA => TG(20:0/i-21:0/a-17:0) + Coenzyme A
DG(20:0/i-21:0/0:0) + Anteisoheneicosanoyl-CoA => TG(20:0/i-21:0/a-21:0) + Coenzyme A
DG(20:0/i-21:0/0:0) + Anteisopentacosanoyl-CoA => TG(20:0/i-21:0/a-25:0) + Coenzyme A
DG(20:0/i-21:0/0:0) + Isododecanoyl-CoA => TG(20:0/i-21:0/i-12:0) + Coenzyme A
DG(20:0/i-21:0/0:0) + Isotridecanoyl-CoA => TG(20:0/i-21:0/i-13:0) + Coenzyme A
DG(20:0/i-21:0/0:0) + Isotetradecanoyl-CoA => TG(20:0/i-21:0/i-14:0) + Coenzyme A
DG(20:0/i-21:0/0:0) + Isopentadecanoyl-CoA => TG(20:0/i-21:0/i-15:0) + Coenzyme A
DG(20:0/i-21:0/0:0) + Isohexadecanoyl-CoA => TG(20:0/i-21:0/i-16:0) + Coenzyme A
DG(20:0/i-21:0/0:0) + Isoheptadecanoyl-CoA => TG(20:0/i-21:0/i-17:0) + Coenzyme A
DG(20:0/i-21:0/0:0) + Isooctadecanoyl-CoA => TG(20:0/i-21:0/i-18:0) + Coenzyme A
DG(20:0/i-21:0/0:0) + Isononadecanoyl-CoA => TG(20:0/i-21:0/i-19:0) + Coenzyme A
DG(20:0/i-21:0/0:0) + Isoeicosanoyl-CoA => TG(20:0/i-21:0/i-20:0) + Coenzyme A
DG(20:0/i-21:0/0:0) + Isoheneicosanoyl-CoA => TG(20:0/i-21:0/i-21:0) + Coenzyme A
DG(20:0/i-21:0/0:0) + Isodocosanoyl-CoA => TG(20:0/i-21:0/i-22:0) + Coenzyme A
DG(20:0/i-21:0/0:0) + Isotetracosanoyl-CoA => TG(20:0/i-21:0/i-24:0) + Coenzyme A
DG(20:0/i-22:0/0:0) + Decanoyl-CoA => TG(20:0/i-22:0/10:0) + Coenzyme A
DG(20:0/i-22:0/0:0) + Lauroyl-CoA => TG(20:0/i-22:0/12:0) + Coenzyme A
DG(20:0/i-22:0/0:0) + Tridecanoyl-CoA => TG(20:0/i-22:0/13:0) + Coenzyme A
DG(20:0/i-22:0/0:0) + Tetradecanoyl-CoA  => TG(20:0/i-22:0/14:0) + Coenzyme A
DG(20:0/i-22:0/0:0) + Pentadecanoyl-CoA => TG(20:0/i-22:0/15:0) + Coenzyme A
DG(20:0/i-22:0/0:0) + Palmityl-CoA => TG(20:0/i-22:0/16:0) + Coenzyme A
DG(20:0/i-22:0/0:0) + Heptadecanoyl-CoA => TG(20:0/i-22:0/17:0) + Coenzyme A
DG(20:0/i-22:0/0:0) + Stearoyl-CoA => TG(20:0/i-22:0/18:0) + Coenzyme A
DG(20:0/i-22:0/0:0) + Nonadecanoyl-CoA => TG(20:0/i-22:0/19:0) + Coenzyme A
DG(20:0/i-22:0/0:0) + Heneicosanoyl-CoA => TG(20:0/i-22:0/21:0) + Coenzyme A
DG(20:0/i-22:0/0:0) + Docosanoyl-CoA => TG(20:0/i-22:0/22:0) + Coenzyme A
DG(20:0/i-22:0/0:0) + Octanoyl-CoA => TG(20:0/i-22:0/8:0) + Coenzyme A
DG(20:0/i-22:0/0:0) + Anteisotridecanoyl-CoA => TG(20:0/i-22:0/a-13:0) + Coenzyme A
DG(20:0/i-22:0/0:0) + Anteisopentadecanoyl-CoA => TG(20:0/i-22:0/a-15:0) + Coenzyme A
DG(20:0/i-22:0/0:0) + Anteisoheptadecanoyl-CoA => TG(20:0/i-22:0/a-17:0) + Coenzyme A
DG(20:0/i-22:0/0:0) + Anteisoheneicosanoyl-CoA => TG(20:0/i-22:0/a-21:0) + Coenzyme A
DG(20:0/i-22:0/0:0) + Anteisopentacosanoyl-CoA => TG(20:0/i-22:0/a-25:0) + Coenzyme A
DG(20:0/i-22:0/0:0) + Isododecanoyl-CoA => TG(20:0/i-22:0/i-12:0) + Coenzyme A
DG(20:0/i-22:0/0:0) + Isotridecanoyl-CoA => TG(20:0/i-22:0/i-13:0) + Coenzyme A
DG(20:0/i-22:0/0:0) + Isotetradecanoyl-CoA => TG(20:0/i-22:0/i-14:0) + Coenzyme A
DG(20:0/i-22:0/0:0) + Isopentadecanoyl-CoA => TG(20:0/i-22:0/i-15:0) + Coenzyme A
DG(20:0/i-22:0/0:0) + Isohexadecanoyl-CoA => TG(20:0/i-22:0/i-16:0) + Coenzyme A
DG(20:0/i-22:0/0:0) + Isoheptadecanoyl-CoA => TG(20:0/i-22:0/i-17:0) + Coenzyme A
DG(20:0/i-22:0/0:0) + Isooctadecanoyl-CoA => TG(20:0/i-22:0/i-18:0) + Coenzyme A
DG(20:0/i-22:0/0:0) + Isononadecanoyl-CoA => TG(20:0/i-22:0/i-19:0) + Coenzyme A
DG(20:0/i-22:0/0:0) + Isoeicosanoyl-CoA => TG(20:0/i-22:0/i-20:0) + Coenzyme A
DG(20:0/i-22:0/0:0) + Isoheneicosanoyl-CoA => TG(20:0/i-22:0/i-21:0) + Coenzyme A
DG(20:0/i-22:0/0:0) + Isodocosanoyl-CoA => TG(20:0/i-22:0/i-22:0) + Coenzyme A
DG(20:0/i-22:0/0:0) + Isotetracosanoyl-CoA => TG(20:0/i-22:0/i-24:0) + Coenzyme A
DG(20:0/i-24:0/0:0) + Decanoyl-CoA => TG(20:0/i-24:0/10:0) + Coenzyme A
DG(20:0/i-24:0/0:0) + Lauroyl-CoA => TG(20:0/i-24:0/12:0) + Coenzyme A
DG(20:0/i-24:0/0:0) + Tridecanoyl-CoA => TG(20:0/i-24:0/13:0) + Coenzyme A
DG(20:0/i-24:0/0:0) + Tetradecanoyl-CoA  => TG(20:0/i-24:0/14:0) + Coenzyme A
DG(20:0/i-24:0/0:0) + Pentadecanoyl-CoA => TG(20:0/i-24:0/15:0) + Coenzyme A
DG(20:0/i-24:0/0:0) + Palmityl-CoA => TG(20:0/i-24:0/16:0) + Coenzyme A
DG(20:0/i-24:0/0:0) + Heptadecanoyl-CoA => TG(20:0/i-24:0/17:0) + Coenzyme A
DG(20:0/i-24:0/0:0) + Stearoyl-CoA => TG(20:0/i-24:0/18:0) + Coenzyme A
DG(20:0/i-24:0/0:0) + Nonadecanoyl-CoA => TG(20:0/i-24:0/19:0) + Coenzyme A
DG(20:0/i-24:0/0:0) + Heneicosanoyl-CoA => TG(20:0/i-24:0/21:0) + Coenzyme A
DG(20:0/i-24:0/0:0) + Docosanoyl-CoA => TG(20:0/i-24:0/22:0) + Coenzyme A
DG(20:0/i-24:0/0:0) + Octanoyl-CoA => TG(20:0/i-24:0/8:0) + Coenzyme A
DG(20:0/i-24:0/0:0) + Anteisotridecanoyl-CoA => TG(20:0/i-24:0/a-13:0) + Coenzyme A
DG(20:0/i-24:0/0:0) + Anteisopentadecanoyl-CoA => TG(20:0/i-24:0/a-15:0) + Coenzyme A
DG(20:0/i-24:0/0:0) + Anteisoheptadecanoyl-CoA => TG(20:0/i-24:0/a-17:0) + Coenzyme A
DG(20:0/i-24:0/0:0) + Anteisoheneicosanoyl-CoA => TG(20:0/i-24:0/a-21:0) + Coenzyme A
DG(20:0/i-24:0/0:0) + Anteisopentacosanoyl-CoA => TG(20:0/i-24:0/a-25:0) + Coenzyme A
DG(20:0/i-24:0/0:0) + Isododecanoyl-CoA => TG(20:0/i-24:0/i-12:0) + Coenzyme A
DG(20:0/i-24:0/0:0) + Isotridecanoyl-CoA => TG(20:0/i-24:0/i-13:0) + Coenzyme A
DG(20:0/i-24:0/0:0) + Isotetradecanoyl-CoA => TG(20:0/i-24:0/i-14:0) + Coenzyme A
DG(20:0/i-24:0/0:0) + Isopentadecanoyl-CoA => TG(20:0/i-24:0/i-15:0) + Coenzyme A
DG(20:0/i-24:0/0:0) + Isohexadecanoyl-CoA => TG(20:0/i-24:0/i-16:0) + Coenzyme A
DG(20:0/i-24:0/0:0) + Isoheptadecanoyl-CoA => TG(20:0/i-24:0/i-17:0) + Coenzyme A
DG(20:0/i-24:0/0:0) + Isooctadecanoyl-CoA => TG(20:0/i-24:0/i-18:0) + Coenzyme A
DG(20:0/i-24:0/0:0) + Isononadecanoyl-CoA => TG(20:0/i-24:0/i-19:0) + Coenzyme A
DG(20:0/i-24:0/0:0) + Isoeicosanoyl-CoA => TG(20:0/i-24:0/i-20:0) + Coenzyme A
DG(20:0/i-24:0/0:0) + Isoheneicosanoyl-CoA => TG(20:0/i-24:0/i-21:0) + Coenzyme A
DG(20:0/i-24:0/0:0) + Isodocosanoyl-CoA => TG(20:0/i-24:0/i-22:0) + Coenzyme A
DG(20:0/i-24:0/0:0) + Isotetracosanoyl-CoA => TG(20:0/i-24:0/i-24:0) + Coenzyme A